UDP-N-acetyl-D-glucosamine biosynthesis I in an organism or community that the file does not name
Subsystem of SGB_006 (petemeng/metagenomics-best-practices), a genome-scale metabolic model of an organism or community that the file does not name. It holds 7 reactions and 4 genes.

1. D-glucose-6-phosphate aldose-ketose-isomerase, EC 5.3.1.9
   D-glucose-6-phosphate <=> D-fructose-6-phosphate  (cytosol)
   Genes: SGB_006__k141_396_6
   KEGG R00771; MetaNetX MNXR106678

2. L-glutamine:D-fructose-6-phosphate isomerase (deaminating), EC 2.6.1.16
   L-Glutamine + D-fructose-6-phosphate <=> L-Glutamate + D-Glucosamine phosphate  (cytosol)
   Genes: SGB_006__k141_44394_5
   KEGG R00768; MetaNetX MNXR106675

3. L-glutamine:D-fructose-6-phosphate isomerase (deaminating), EC 2.6.1.16
   L-Glutamine + 6-O-phosphonato-beta-D-fructofuranose <=> L-Glutamate + D-Glucosamine phosphate  (cytosol)
   Genes: SGB_006__k141_44394_5

4. D-Glucosamine 1-phosphate 1,6-phosphomutase, EC 5.4.2.10
   D-Glucosamine1-phosphate <=> D-Glucosamine phosphate  (cytosol)
   Genes: SGB_006__k141_37410_2 or SGB_006__k141_42715_6
   KEGG R02060; MetaNetX MNXR102526

5. beta-D-Glucose 6-phosphate ketol-isomerase, EC 5.3.1.9
   beta-D-Glucose 6-phosphate <=> D-fructose-6-phosphate  (cytosol)
   Genes: SGB_006__k141_396_6

6. alpha-D-Glucose 6-phosphate ketol-isomerase, EC 5.3.1.9
   D-glucose-6-phosphate <=> beta-D-Glucose 6-phosphate  (cytosol)
   Genes: SGB_006__k141_396_6

7. alpha-D-Glucose 6-phosphate ketol-isomerase, EC 5.3.1.9
   6-O-phosphonato-alpha-D-glucopyranose <=> 6-O-phosphonato-beta-D-fructofuranose  (cytosol)
   Genes: SGB_006__k141_396_6